filtered-Reactions.tbl (DriesClose/Validation-PaRMMoSaHN): cholesterol degradation to androstenedione I (cholesterol oxidase)
Organism: an organism or community that the file does not name
41 reactions and 3 genes.

1. Succinyl-CoA:acetyl-CoA C-acyltransferase (rxn00598_c0), EC 2.3.1.9, 2.3.1.16
   CoA + 3-Oxoadipyl-CoA → Acetyl-CoA + Succinyl-CoA  (cytosol)
   Genes: BCPNCO_14705 or BCPNCO_19510
   KEGG R00829; MetaNetX MNXR94967

2. acetyl-CoA:propanoyl-CoA 2-C-acetyltransferase (rxn00676_c0), EC 2.3.1.9, 2.3.1.16
   Acetyl-CoA + Propionyl-CoA ⇌ CoA + 2-Methylacetoacetyl-CoA  (cytosol)
   Genes: BCPNCO_14705 or BCPNCO_19510
   KEGG R00927; MetaNetX MNXR95195

3. butanoyl-CoA:acetyl-CoA C-butanoyltransferase (rxn00874_c0), EC 2.3.1.9, 2.3.1.16
   Acetyl-CoA + Butyryl-CoA ⇌ CoA + 3-Oxohexanoyl-CoA  (cytosol)
   Genes: BCPNCO_14705 or BCPNCO_19510
   KEGG R01177; MetaNetX MNXR95196

4. (S)-Hydroxyhexanoyl-CoA:NAD+ oxidoreductase (rxn03249_c0), EC 1.1.1.35
   NAD + (S)-Hydroxyhexanoyl-CoA ⇌ H+ + NADH + 3-Oxohexanoyl-CoA  (cytosol)
   Genes: BCPNCO_13885
   KEGG R04748; MetaNetX MNXR100543

5. Octanoyl-CoA:acetyl-CoA C-acyltransferase (rxn02680_c0), EC 2.3.1.9, 2.3.1.16
   Acetyl-CoA + Octanoyl-CoA ⇌ CoA + 3-Oxodecanoyl-CoA  (cytosol)
   Genes: BCPNCO_14705 or BCPNCO_19510
   KEGG R03778; MetaNetX MNXR95198

6. (S)-Hydroxydecanoyl-CoA:NAD+ oxidoreductase (rxn03244_c0), EC 1.1.1.35
   NAD + (S)-Hydroxydecanoyl-CoA ⇌ H+ + NADH + 3-Oxodecanoyl-CoA  (cytosol)
   Genes: BCPNCO_13885
   KEGG R04743; MetaNetX MNXR100545

7. myristoyl-CoA:acetylCoA C-myristoyltransferase (rxn02804_c0), EC 2.3.1.9, 2.3.1.16
   Acetyl-CoA + Myristoyl-CoA ⇌ CoA + 3-Oxopalmitoyl-CoA  (cytosol)
   Genes: BCPNCO_14705 or BCPNCO_19510
   KEGG R03991; MetaNetX MNXR95203

8. (S)-3-Hydroxyhexadecanoyl-CoA:NAD+ oxidoreductase (rxn03239_c0), EC 1.1.1.35
   NAD + (S)-3-Hydroxyhexadecanoyl-CoA ⇌ H+ + NADH + 3-Oxopalmitoyl-CoA  (cytosol)
   Genes: BCPNCO_13885
   KEGG R04737; MetaNetX MNXR100548

9. Decanoyl-CoA:acetyl-CoA C-acyltransferase (rxn03243_c0), EC 2.3.1.9, 2.3.1.16
   Acetyl-CoA + Decanoyl-CoA ⇌ CoA + 3-Oxododecanoyl-CoA  (cytosol)
   Genes: BCPNCO_14705 or BCPNCO_19510
   KEGG R04742; MetaNetX MNXR95200

10. (S)-3-Hydroxydodecanoyl-CoA:NAD+ oxidoreductase (rxn03242_c0), EC 1.1.1.35
   NAD + (S)-3-Hydroxydodecanoyl-CoA ⇌ H+ + NADH + 3-Oxododecanoyl-CoA  (cytosol)
   Genes: BCPNCO_13885
   KEGG R04741; MetaNetX MNXR100546

11. Hexanoyl-CoA:acetyl-CoA C-acyltransferase (rxn03248_c0), EC 2.3.1.9, 2.3.1.16
   Acetyl-CoA + Hexanoyl-CoA ⇌ CoA + 3-Oxooctanoyl-CoA  (cytosol)
   Genes: BCPNCO_14705 or BCPNCO_19510
   KEGG R04747; MetaNetX MNXR109092

12. (S)-Hydroxyoctanoyl-CoA:NAD+ oxidoreductase (rxn03246_c0), EC 1.1.1.35
   NAD + (S)-Hydroxyoctanoyl-CoA ⇌ H+ + NADH + 3-Oxooctanoyl-CoA  (cytosol)
   Genes: BCPNCO_13885
   KEGG R04745; MetaNetX MNXR100544

13. rxn03796 (rxn03796_c0), EC 2.3.1.9, 2.3.1.16
   CoA + Benzoyl acetyl-CoA ⇌ H+ + Acetyl-CoA + Benzoyl-CoA  (cytosol)
   Genes: BCPNCO_14705 or BCPNCO_19510
   KEGG R05506; MetaNetX MNXR109642

14. Acyl-CoA:acetyl-CoA C-acyltransferase (rxn05831_c0), EC 2.3.1.9, 2.3.1.16
   Acetyl-CoA + Acyl-CoA ⇌ CoA + 3-Oxoacyl-CoA  (cytosol)
   Genes: BCPNCO_14705 or BCPNCO_19510
   KEGG R00391; MetaNetX MNXR100928

15. (3S)-3-Hydroxyacyl-CoA:NAD+ oxidoreductase (rxn06037_c0), EC 1.1.1.35
   NAD + (S)-3-Hydroxyacyl-CoA ⇌ H+ + NADH + 3-Oxoacyl-CoA  (cytosol)
   Genes: BCPNCO_13885
   KEGG R01778; MetaNetX MNXR100551

16. Lauroyl-CoA:acetyl-CoA C-acyltransferase (rxn06510_c0), EC 2.3.1.9, 2.3.1.16
   Acetyl-CoA + Lauroyl-CoA ⇌ CoA + 3-Oxotetradecanoyl-CoA  (cytosol)
   Genes: BCPNCO_14705 or BCPNCO_19510
   KEGG R03858; MetaNetX MNXR95201

17. (S)-3-Hydroxytetradecanoyl-CoA:NAD+ oxidoreductase (rxn06777_c0), EC 1.1.1.35
   H+ + NADH + 3-Oxotetradecanoyl-CoA → NAD + (S)-3-Hydroxytetradecanoyl-CoA  (cytosol)
   Genes: BCPNCO_13885
   KEGG R04739; MetaNetX MNXR100547

18. rxn07681 (rxn07681_c0), EC 2.3.1.9, 2.3.1.16
   Acetyl-CoA + OPC6-CoA ⇌ CoA + 3-Oxo-OPC8-CoA  (cytosol)
   Genes: BCPNCO_14705 or BCPNCO_19510
   KEGG R07891; MetaNetX MNXR111474

19. rxn07680 (rxn07680_c0), EC 1.1.1.35
   NAD + 3-Hydroxy-OPC8-CoA ⇌ H+ + NADH + 3-Oxo-OPC8-CoA  (cytosol)
   Genes: BCPNCO_13885
   KEGG R07890; MetaNetX MNXR111473

20. rxn07685 (rxn07685_c0), EC 2.3.1.9, 2.3.1.16
   Acetyl-CoA + OPC4-CoA ⇌ CoA + 3-Oxo-OPC6-CoA  (cytosol)
   Genes: BCPNCO_14705 or BCPNCO_19510
   KEGG R07895; MetaNetX MNXR111478

21. rxn07684 (rxn07684_c0), EC 1.1.1.35
   NAD + 3-Hydroxy-OPC6-CoA ⇌ H+ + NADH + 3-Oxo-OPC6-CoA  (cytosol)
   Genes: BCPNCO_13885
   KEGG R07894; MetaNetX MNXR111477

22. rxn07689 (rxn07689_c0), EC 2.3.1.9, 2.3.1.16
   Acetyl-CoA + (+)-7-Isojasmonic acid CoA ⇌ CoA + 3-Oxo-OPC4-CoA  (cytosol)
   Genes: BCPNCO_14705 or BCPNCO_19510
   KEGG R07899; MetaNetX MNXR111482

23. rxn07688 (rxn07688_c0), EC 1.1.1.35
   NAD + 3-Hydroxy-OPC4-CoA ⇌ H+ + NADH + 3-Oxo-OPC4-CoA  (cytosol)
   Genes: BCPNCO_13885
   KEGG R07898; MetaNetX MNXR111481

24. rxn07727 (rxn07727_c0), EC 2.3.1.9, 2.3.1.16
   Acetyl-CoA + (4Z,7Z,10Z,13Z,16Z,19Z)-Docosahexaenoyl-CoA ⇌ CoA + (6Z,9Z,12Z,15Z,18Z,21Z)-3-Oxotetracosahexa-6,9,12,15,18,21-enoyl-CoA  (cytosol)
   Genes: BCPNCO_14705 or BCPNCO_19510
   KEGG R07937; MetaNetX MNXR111520

25. rxn07743 (rxn07743_c0), EC 2.3.1.9, 2.3.1.16
   Acetyl-CoA + (4Z,7Z,10Z,13Z,16Z)-Docosapentaenoyl-CoA ⇌ CoA + (6Z,9Z,12Z,15Z,18Z)-3-Oxotetracosapenta-6,9,12,15,18-enoyl-CoA  (cytosol)
   Genes: BCPNCO_14705 or BCPNCO_19510
   KEGG R07953; MetaNetX MNXR111536

26. 7-methyl-3-oxo-6-octenoyl-CoA:acetyl-CoA C-acyltransferase (rxn07880_c0), EC 2.3.1.9, 2.3.1.16
   CoA + 7-Methyl-3-oxo-6-octenoyl-CoA ⇌ Acetyl-CoA + 5-Methylhex-4-enoyl-CoA  (cytosol)
   Genes: BCPNCO_14705 or BCPNCO_19510
   KEGG R08091; MetaNetX MNXR111670

27. 3-methylcrotonyl-CoA:acetyl-CoA C-acyltransferase (rxn07884_c0), EC 2.3.1.9, 2.3.1.16
   CoA + 5-Methyl-3-oxo-4-hexenoyl-CoA ⇌ H+ + Acetyl-CoA + Dimethylacryloyl-CoA  (cytosol)
   Genes: BCPNCO_14705 or BCPNCO_19510
   KEGG R08095; MetaNetX MNXR111674

28. (S)-3-Hydroxybutanoyl-CoA:NAD+ oxidoreductase (rxn01451_c0), EC 1.1.1.35
   NAD + (S)-3-Hydroxybutyryl-CoA ⇌ H+ + NADH + Acetoacetyl-CoA  (cytosol)
   Genes: BCPNCO_13885
   KEGG R01975; MetaNetX MNXR100541

29. 3alpha,7alpha,24-trihydroxy-5beta-cholestanoyl-CoA:NAD+ oxidoreductase (rxn03287_c0), EC 1.1.1.35
   NAD + 3alpha,7alpha,24-Trihydroxy-5beta-cholestanoyl-CoA ⇌ H+ + NADH + 3alpha,7alpha-Dihydroxy-5beta-24-oxocholestanoyl-CoA  (cytosol)
   Genes: BCPNCO_13885
   KEGG R04810; MetaNetX MNXR109134

30. acetyl-CoA C-acyltransferase, putative / 3-ketoacyl-CoA thiolase, putative (rxn03288_c0), EC 2.3.1.9, 2.3.1.16
   CoA + 3alpha,7alpha-Dihydroxy-5beta-24-oxocholestanoyl-CoA → Propionyl-CoA + Chenodeoxyglycocholoyl-CoA  (cytosol)
   Genes: BCPNCO_14705 or BCPNCO_19510

31. 3alpha,7alpha,12alpha-trihydroxy-5beta-cholanoyl-CoA:propanoyl-CoA C-acyltransferase (rxn02639_c0), EC 2.3.1.176, 2.3.1.154
   Propionyl-CoA + Choloyl-CoA ⇌ CoA + 3alpha,7alpha,12alpha-Trihydroxy-5beta-24-oxocholestanoyl-CoA  (cytosol)
   KEGG R03719; MetaNetX MNXR108369

32. 3alpha,7alpha,12alpha,24-tetrahydroxy-5beta-cholestanoyl-CoA:NAD+ oxidoreductase (rxn03289_c0), EC 1.1.1.35
   NAD + 3alpha,7alpha,12alpha,24-Tetrahydroxy-5beta-cholestanoyl-CoA ⇌ H+ + NADH + 3alpha,7alpha,12alpha-Trihydroxy-5beta-24-oxocholestanoyl-CoA  (cytosol)
   Genes: BCPNCO_13885
   KEGG R04812; MetaNetX MNXR109136

33. 3alpha,7alpha,12alpha,24-tetrahydroxy-5beta-cholestanoyl-CoA:NAD+ oxidoreductase (rxn15495_c0), EC 1.1.1.35
   NAD + (24R,25R)-3alpha,7alpha,12alpha,24-Tetrahydroxy-5beta-cholestan-26- oyl-CoA ⇌ H+ + NADH + 3alpha,7alpha,12alpha-Trihydroxy-5beta-24-oxocholestanoyl-CoA  (cytosol)
   Genes: BCPNCO_13885

34. 4,8,12-Trimethyltridecanoyl-CoA:propanoyl-CoA C2-4,8,12-trimethyltridecanoyltransferase (rxn03636_c0), EC 2.3.1.176, 2.3.1.154
   Propionyl-CoA + 4,8,12-Trimethyltridecanoyl-CoA ⇌ CoA + 3-Oxopristanoyl-CoA  (cytosol)
   KEGG R05330; MetaNetX MNXR109488

35. Propanoyl-CoA:acetyl-CoA C-acyltransferase (rxn14138_c0), EC 2.3.1.176, 2.3.1.154
   Propionyl-CoA + Chenodeoxycholoyl-CoA ⇌ CoA + 3alpha,7alpha-Dihydroxy-5beta-24-oxocholestanoyl-CoA  (cytosol)
   KEGG R04811; MetaNetX MNXR109135

36. (3S)-3-Hydroxyacyl-CoA:NAD+ oxidoreductase (rxn03860_c0), EC 1.1.1.35
   NAD + (Hydroxymethylphenyl)succinyl-CoA ⇌ H+ + NADH + Benzoylsuccinyl-CoA  (cytosol)
   Genes: BCPNCO_13885
   KEGG R05575; MetaNetX MNXR109693

37. (S)-3-hydroxyacyl-CoA:NAD+ oxidoreductase (rxn04750_c0), EC 1.1.1.35
   H+ + NADH + 3-Oxoadipyl-CoA → NAD + (3S)-3-Hydroxyadipyl-CoA  (cytosol)
   Genes: BCPNCO_13885
   KEGG R06941; MetaNetX MNXR100555

38. 3-hydroxy-5-methylhex-4-enoyl-CoA:NAD+ oxidoreductase (rxn07883_c0), EC 1.1.1.35
   NAD + 3-Hydroxy-5-methylhex-4-enoyl-CoA ⇌ H+ + NADH + 5-Methyl-3-oxo-4-hexenoyl-CoA  (cytosol)
   Genes: BCPNCO_13885
   KEGG R08094; MetaNetX MNXR111673

39. 3-hydroxyacyl-CoA dehydrogenase (3-oxooctadecanoyl-CoA) (rxn08700_c0), EC 1.1.1.35
   NAD + (S)-3-Hydroxyoctadecanoyl-CoA → H+ + NADH + 3-Oxostearoyl-CoA  (cytosol)
   Genes: BCPNCO_13885

40. 3-ketoacyl-CoA thiolase (rxn08767_c0), EC 2.3.1.9, 2.3.1.16
   CoA + 3-Oxostearoyl-CoA → H+ + Acetyl-CoA + Palmitoyl-CoA  (cytosol)
   Genes: BCPNCO_14705 or BCPNCO_19510

41. 3-Hydroxy-2-methylpropanoate:NAD+ oxidoreductase (rxn15510_c0), EC 1.1.1.35
   NAD + (2R)-3-hydroxy-2-methylpropanoate ⇌ H+ + NADH + (2S)-2-methyl-3-oxopropanoate  (cytosol)
   Genes: BCPNCO_13885